A KEGG organism pathway
Organism: Burkholderia pseudomallei MSHR520 (Prokaryotes > Bacteria > Betaproteobacteria > Burkholderia)
The steps and any description are KEGG's general ones. This genome's genes are matched to them by orthology.

Genes
- BBX_1699: cyclophilin type peptidyl-prolyl cis-trans isomerase/CLD family protein [K03767; EC 5.2.1.8]

Name of this pathway: Viral life cycle - HIV-1 - Burkholderia pseudomallei MSHR520
KEGG pathway bpsd03250
Class: Genetic Information Processing > Information processing in viruses
